One subsystem of Coproplasma_stercoravium_corn_gapFilled_adapted (ParkinsonLab/Chicken_microbiome), a genome-scale metabolic model of an organism or community that the file does not name: 3 reactions and 2 genes.

1. L-Tryptophan:2-oxoglutarate aminotransferase, EC 2.6.1.1, 2.6.1.57, 2.6.1.27
   2-Oxoglutarate + L-Tryptophan <-> L-Glutamate + Indolepyruvate  (cytosol)
   Genes: k141_1394_638_1795 or k141_868_5774_6964

2. L-Phenylalanine:2-oxoglutarate aminotransferase, EC 2.6.1.1, 2.6.1.57, 2.6.1.27
   2-Oxoglutarate + L-Phenylalanine <-> L-Glutamate + Phenylpyruvate  (cytosol)
   Genes: k141_1394_638_1795 or k141_868_5774_6964

3. 5-Hydroxy-L-tryptophan:2-oxoglutarate aminotransferase, EC 2.6.1.1, 2.6.1.57, 2.6.1.27
   2-Oxoglutarate + 5-Hydroxy-L-tryptophan <-> L-Glutamate + 5-Hydroxyindolepyruvate  (cytosol)
   Genes: k141_1394_638_1795 or k141_868_5774_6964

Subsystem: L-phenylalanine degradation II (anaerobic)